Cardiolipin Biosynthesis CL(18:1(9Z)/16:1(9Z)/18:2(9Z,12Z)/18:1(9Z)) (SMP0070829, PW071845)

Organism: Mus musculus
Category: Metabolic

Description:
Cardiolipin (CL) is an important component of the inner mitochondrial membrane where it constitutes about 20% of the total lipid composition. It is essential for the optimal function of numerous enzymes that are involved in mitochondrial energy metabolism (Wikipedia). Cardiolipin biosynthesis occurs mainly in the mitochondria, but there also exists an alternative synthesis route for CDP-diacylglycerol that takes place in the endoplasmic reticulum. This second route may supplement this pathway. All membrane-localized enzymes are coloured dark green in the image. First, dihydroxyacetone phosphate (or glycerone phosphate) from glycolysis is used by the cytosolic enzyme glycerol-3-phosphate dehydrogenase [NAD(+)] to synthesize sn-glycerol 3-phosphate. Second, the mitochondrial outer membrane enzyme glycerol-3-phosphate acyltransferase esterifies an acyl-group to the sn-1 position of sn-glycerol 3-phosphate to form 1-acyl-sn-glycerol 3-phosphate (lysophosphatidic acid or LPA). Third, the enzyme 1-acyl-sn-glycerol-3-phosphate acyltransferase converts LPA into phosphatidic acid (PA or 1,2-diacyl-sn-glycerol 3-phosphate) by esterifying an acyl-group to the sn-2 position of the glycerol backbone. PA is then transferred to the inner mitochondrial membrane to continue cardiolipin synthesis. Fourth, magnesium-dependent phosphatidate cytidylyltransferase catalyzes the conversion of PA into CDP-diacylglycerol. Fifth, CDP-diacylglycerol--glycerol-3-phosphate 3-phosphatidyltransferase synthesizes phosphatidylglycerophosphate (PGP). Sixth, phosphatidylglycerophosphatase and protein-tyrosine phosphatase dephosphorylates PGP to form phosphatidylglycerol (PG). Last, cardiolipin synthase catalyzes the synthesis of cardiolipin by transferring a phosphatidyl group from a second CDP-diacylglycerol to PG. It requires a divalent metal cation cofactor.

Reactions and transport:
1. NADH + Dihydroxyacetone phosphate + Hydrogen Ion => NAD + Glycerol 3-phosphate; enzyme: Glycerol-3-phosphate dehydrogenase [NAD(+)], cytoplasmic (Gpd1)
2. Oleoyl-CoA + Glycerol 3-phosphate => Coenzyme A + LPA(18:1(9Z)/0:0); enzyme: Glycerol-3-phosphate acyltransferase 1, mitochondrial (Gpam)
3. LPA(18:1(9Z)/0:0) + Palmitoleyl-CoA => Coenzyme A + PA(18:1(9Z)/16:1(9Z)); enzyme: 1-acyl-sn-glycerol-3-phosphate acyltransferase epsilon (Agpat5)
4. Transport: PA(18:1(9Z)/16:1(9Z)) [Mitochondrial Outer Membrane] => PA(18:1(9Z)/16:1(9Z)) [Mitochondrial Inner Membrane]
5. PA(18:1(9Z)/16:1(9Z)) + Cytidine triphosphate => CDP-DG(18:1(9Z)/16:1(9Z)) + Pyrophosphate; enzyme: Phosphatidate cytidylyltransferase 2 (Cds2); EC 2.7.7.41
6. CDP-DG(18:1(9Z)/16:1(9Z)) + Glycerol 3-phosphate => Cytidine monophosphate + PGP(18:1(9Z)/16:1(9Z)); enzyme: CDP-diacylglycerol--glycerol-3-phosphate 3-phosphatidyltransferase, mitochondrial (Pgs1); EC 2.7.8.5
7. PGP(18:1(9Z)/16:1(9Z)) + Water => PG(18:1(9Z)/16:1(9Z)) + Phosphate; enzyme: Phosphatidylglycerophosphatase and protein-tyrosine phosphatase 1 (Ptpmt1)
8. CDP-DG(18:2(9Z,12Z)/18:1(9Z)) + PG(18:1(9Z)/16:1(9Z)) => Cytidine monophosphate + CL(18:1(9Z)/16:1(9Z)/18:2(9Z,12Z)/18:1(9Z)); enzyme: Cardiolipin synthase (CMP-forming) (Crls1)

Linked pathways:
Glycolysis via Dihydroxyacetone phosphate

Proteins:
Glycerol-3-phosphate acyltransferase 1, mitochondrial (Gpam, Q61586); Phosphatidylglycerophosphatase and protein-tyrosine phosphatase 1 (Ptpmt1, Q66GT5); CDP-diacylglycerol--glycerol-3-phosphate 3-phosphatidyltransferase, mitochondrial (Pgs1, Q8BHF7); Phosphatidate cytidylyltransferase 2 (Cds2, Q99L43); 1-acyl-sn-glycerol-3-phosphate acyltransferase epsilon (Agpat5, Q9D1E8); Cardiolipin synthase (CMP-forming) (Crls1, Q80ZM8); Glycerol-3-phosphate dehydrogenase [NAD(+)], cytoplasmic (Gpd1, P13707)

Metabolites:
CDP-DG(18:1(9Z)/16:1(9Z)); CDP-DG(18:2(9Z,12Z)/18:1(9Z)); CL(18:1(9Z)/16:1(9Z)/18:2(9Z,12Z)/18:1(9Z)); Coenzyme A; Cytidine monophosphate; Cytidine triphosphate; Dihydroxyacetone phosphate; Glycerol 3-phosphate; Hydrogen Ion; LPA(18:1(9Z)/0:0); NAD; NADH; Oleoyl-CoA; PA(18:1(9Z)/16:1(9Z)); PG(18:1(9Z)/16:1(9Z)); PGP(18:1(9Z)/16:1(9Z)); Palmitoleyl-CoA; Phosphate; Pyrophosphate; Water